Biosynthesis of nucleotide sugars - Paenibacillus polymyxa SQR-21
KEGG pathway ppq01250
Organism: Paenibacillus polymyxa SQR-21 (Prokaryotes > Bacteria > Bacilli > Paenibacillus)
The steps and any description are KEGG's general ones. This genome's genes are matched to them by orthology.
Class: Pathway map

UDP-MurNAc biosynthesis, Fru-6P => UDP-MurNAc (module M00995, complete in this genome):
1) D-Fructose 6-phosphate => D-Glucosamine 6-phosphate. L-Glutamine + D-Fructose 6-phosphate <=> L-Glutamate + D-Glucosamine 6-phosphate (R00768, EC 2.6.1.16). Catalysed by glutamine---fructose-6-phosphate transaminase (isomerizing): glmS (PPSQR21_044720).
2) D-Glucosamine 6-phosphate => alpha-D-Glucosamine 1-phosphate. alpha-D-Glucosamine 1-phosphate <=> D-Glucosamine 6-phosphate (R02060, EC 5.4.2.10). Catalysed by phosphoglucosamine mutase: manB (PPSQR21_044730).
3) alpha-D-Glucosamine 1-phosphate => N-Acetyl-alpha-D-glucosamine 1-phosphate. Acetyl-CoA + alpha-D-Glucosamine 1-phosphate <=> CoA + N-Acetyl-alpha-D-glucosamine 1-phosphate (R05332, EC 2.3.1.157). Catalysed by bifunctional UDP-N-acetylglucosamine pyrophosphorylase / glucosamine-1-phosphate N-acetyltransferase: glmU (PPSQR21_000370).
4) N-Acetyl-alpha-D-glucosamine 1-phosphate => UDP-N-acetyl-alpha-D-glucosamine. UTP + N-Acetyl-alpha-D-glucosamine 1-phosphate <=> Diphosphate + UDP-N-acetyl-alpha-D-glucosamine (R00416, EC 2.7.7.23). Catalysed by bifunctional UDP-N-acetylglucosamine pyrophosphorylase / glucosamine-1-phosphate N-acetyltransferase: glmU.
5) UDP-N-acetyl-alpha-D-glucosamine => UDP-N-acetyl-3-(1-carboxyvinyl)-D-glucosamine. Phosphoenolpyruvate + UDP-N-acetyl-alpha-D-glucosamine <=> UDP-N-acetyl-3-(1-carboxyvinyl)-D-glucosamine + Orthophosphate (R00660, EC 2.5.1.7). Catalysed by UDP-N-acetylglucosamine 1-carboxyvinyltransferase: murA (PPSQR21_001370), PPSQR21_033480, PPSQR21_046990.
6) UDP-N-acetyl-3-(1-carboxyvinyl)-D-glucosamine => UDP-N-acetylmuramate. UDP-N-acetylmuramate + NAD+ <=> UDP-N-acetyl-3-(1-carboxyvinyl)-D-glucosamine + NADH + H+ (R03191, EC 1.3.1.98). Catalysed by UDP-N-acetylmuramate dehydrogenase: murB (PPSQR21_033490). Alternatively: UDP-N-acetylmuramate + NADP+ <=> UDP-N-acetyl-3-(1-carboxyvinyl)-D-glucosamine + NADPH + H+ (R03192, EC 1.3.1.98). Catalysed by UDP-N-acetylmuramate dehydrogenase: murB.

dTDP-L-Rha biosynthesis, Glc-1P => dTDP-L-Rha (module M00793, complete in this genome):
1) D-Glucose 1-phosphate => dTDP-glucose. dTTP + D-Glucose 1-phosphate <=> Diphosphate + dTDP-glucose (R02328, EC 2.7.7.24). Catalysed by glucose-1-phosphate thymidylyltransferase: rfbA (PPSQR21_040770), PPSQR21_045860.
2) dTDP-glucose => dTDP-4-oxo-6-deoxy-D-glucose. dTDP-glucose <=> dTDP-4-oxo-6-deoxy-D-glucose + H2O (R06513, EC 4.2.1.46). Catalysed by dTDP-glucose 4,6-dehydratase: rfbB (PPSQR21_045820).
3) dTDP-4-oxo-6-deoxy-D-glucose <=> dTDP-4-dehydro-beta-L-rhamnose (R06514, EC 5.1.3.13). Catalysed by dTDP-4-dehydrorhamnose 3,5-epimerase: rfbC (PPSQR21_045830), PPSQR21_046500.
4) dTDP-4-dehydro-beta-L-rhamnose => dTDP-L-rhamnose. dTDP-L-rhamnose + NADP+ <=> dTDP-4-dehydro-beta-L-rhamnose + NADPH + H+ (R02777, EC 1.1.1.133). Catalysed by dTDP-4-dehydrorhamnose reductase: rfbD (PPSQR21_040660), PPSQR21_045810.

UDP-Glc biosynthesis, Glc => UDP-Glc (module M00549, complete in this genome):
1) alpha-D-Glucose => alpha-D-Glucose 6-phosphate. ATP + alpha-D-Glucose <=> ADP + alpha-D-Glucose 6-phosphate (R01786, EC 2.7.1.2). Catalysed by glucokinase: nagC (PPSQR21_001780), PPSQR21_003470.
2) alpha-D-Glucose 6-phosphate => D-Glucose 1-phosphate. D-Glucose 1-phosphate <=> alpha-D-Glucose 6-phosphate (R00959, EC 5.4.2.2). Catalysed by phosphoglucomutase: PPSQR21_046900.
3) D-Glucose 1-phosphate => UDP-glucose. UTP + D-Glucose 1-phosphate <=> Diphosphate + UDP-glucose (R00289, EC 2.7.7.9). Catalysed by UTP--glucose-1-phosphate uridylyltransferase: galU (PPSQR21_003270), PPSQR21_011840, PPSQR21_045970.

UDP-Gal biosynthesis, Gal => UDP-Gal (module M00554, complete in this genome):
1) alpha-D-Galactose => alpha-D-Galactose 1-phosphate. ATP + alpha-D-Galactose <=> ADP + alpha-D-Galactose 1-phosphate (R01092, EC 2.7.1.6). Catalysed by galactokinase: galK (PPSQR21_010640), PPSQR21_037910.
2) alpha-D-Galactose 1-phosphate => UDP-alpha-D-galactose. UDP-glucose + alpha-D-Galactose 1-phosphate <=> D-Glucose 1-phosphate + UDP-alpha-D-galactose (R00955, EC 2.7.7.12). Catalysed by UDPglucose--hexose-1-phosphate uridylyltransferase: galT (PPSQR21_037890).

GDP-L-Fuc biosynthesis, GDP-Man => GDP-L-Fuc (module M01016, complete in this genome):
1) GDP-mannose => GDP-4-dehydro-6-deoxy-D-mannose. GDP-mannose <=> GDP-4-dehydro-6-deoxy-D-mannose + H2O (R00888, EC 4.2.1.47). Catalysed by GDPmannose 4,6-dehydratase: gmd (PPSQR21_012050).
2) GDP-4-dehydro-6-deoxy-D-mannose => GDP-L-fucose. GDP-L-fucose + NADP+ <=> GDP-4-dehydro-6-deoxy-D-mannose + NADPH + H+ (R05692, EC 1.1.1.271). Catalysed by GDP-L-fucose synthase: PPSQR21_012040.

CDP-Abe biosynthesis, Glc-1P => CDP-Abe (module M01030, partly present):
1) D-Glucose 1-phosphate => CDP-glucose. CTP + D-Glucose 1-phosphate <=> Diphosphate + CDP-glucose (R00956, EC 2.7.7.33). Catalysed by glucose-1-phosphate cytidylyltransferase: gCD1 (PPSQR21_046530).
2) CDP-glucose => CDP-4-dehydro-6-deoxy-D-glucose. CDP-glucose <=> CDP-4-dehydro-6-deoxy-D-glucose + H2O (R02426, EC 4.2.1.45). Catalysed by CDP-glucose 4,6-dehydratase: PPSQR21_046480.
3) CDP-4-dehydro-6-deoxy-D-glucose => CDP-4-dehydro-3,6-dideoxy-D-glucose. CDP-4-dehydro-3,6-dideoxy-D-glucose + NAD+ + H2O <=> CDP-4-dehydro-6-deoxy-D-glucose + NADH + H+ (R03391, EC 1.17.1.1). Catalysed by CDP-4-dehydro-6-deoxyglucose reductase, E1: wecE (PPSQR21_046570). Alternatively: CDP-4-dehydro-3,6-dideoxy-D-glucose + NADP+ + H2O <=> CDP-4-dehydro-6-deoxy-D-glucose + NADPH + H+ (R03392, EC 1.17.1.1). Catalysed by CDP-4-dehydro-6-deoxyglucose reductase, E1: wecE.
4) CDP-4-dehydro-3,6-dideoxy-D-glucose => CDP-abequose. Reaction R08711. No gene is listed for this step.

GDP-D-Rha4N biosynthesis, Fru-6P => GDP-D-Rha4N (module M01006, partly present):
1) D-Fructose 6-phosphate <=> D-Mannose 6-phosphate. D-Mannose 6-phosphate <=> D-Fructose 6-phosphate (R00772, EC 5.3.1.8). Catalysed by mannose-6-phosphate isomerase: manA (PPSQR21_014300).
2) D-Mannose 6-phosphate => D-Mannose 1-phosphate. Reaction R01818. No gene is listed for this step.
3) D-Mannose 1-phosphate => GDP-mannose. GTP + D-Mannose 1-phosphate <=> Diphosphate + GDP-mannose (R00885, EC 2.7.7.13). Catalysed by mannose-1-phosphate guanylyltransferase: manC (PPSQR21_011960), PPSQR21_022870, PPSQR21_039620.
4) GDP-mannose => GDP-4-dehydro-6-deoxy-D-mannose. Reaction R00888 (gmd), as in step 1 of module M01016.
5) GDP-4-dehydro-6-deoxy-D-mannose => GDP-4-amino-4,6-dideoxy-alpha-D-mannose. Reaction R10460. No gene is listed for this step.

Further reactions:
dTDP-3,4-dioxo-2,6-dideoxy-D-glucose => dTDP-4-oxo-2,6-dideoxy-D-glucose. dTDP-3,4-dioxo-2,6-dideoxy-D-glucose + NADPH + H+ <=> dTDP-4-oxo-2,6-dideoxy-D-glucose + NADP+ (R05526, EC 1.1.1.384). Catalysed by dTDP-3,4-didehydro-2,6-dideoxy-alpha-D-glucose 3-reductase: PPSQR21_040170.
UDP-N-acetyl-alpha-D-glucosamine => UDP-N-acetyl-2-amino-2-deoxy-D-glucuronate. UDP-N-acetyl-alpha-D-glucosamine + 2 NAD+ + H2O <=> UDP-N-acetyl-2-amino-2-deoxy-D-glucuronate + 2 NADH + 2 H+ (R00421, EC 1.1.1.136). Catalysed by UDP-N-acetyl-D-glucosamine dehydrogenase: wecC (PPSQR21_039990).
UDP-glucose => UDP-glucuronate. UDP-glucose + H2O + 2 NAD+ <=> UDP-glucuronate + 2 NADH + 2 H+ (R00286, EC 1.1.1.22). Catalysed by UDPglucose 6-dehydrogenase: ugd (PPSQR21_011950), PPSQR21_012110.
UDP-N-acetyl-alpha-D-glucosamine <=> UDP-N-acetyl-D-mannosamine (R00420, EC 5.1.3.14). Catalysed by UDP-N-acetylglucosamine 2-epimerase (non-hydrolysing): wecB (PPSQR21_040680), PPSQR21_047120.
UDP-glucose <=> UDP-alpha-D-galactose (R00291, EC 5.1.3.2). Catalysed by UDP-glucose 4-epimerase: galE (PPSQR21_037900), PPSQR21_040530, PPSQR21_046510.
D-Glucose 1-phosphate => ADP-glucose. ATP + D-Glucose 1-phosphate <=> Diphosphate + ADP-glucose (R00948, EC 2.7.7.27). Catalysed by glucose-1-phosphate adenylyltransferase: glgC (PPSQR21_021480), PPSQR21_021490, PPSQR21_026780.
alpha-D-Glucose 6-phosphate <=> D-Fructose 6-phosphate (R13199, EC 5.3.1.9). Catalysed by glucose-6-phosphate isomerase: pgi (PPSQR21_013430).
D-Fructose => D-Fructose 6-phosphate. ATP + D-Fructose <=> ADP + D-Fructose 6-phosphate (R00760, EC 2.7.1.4). Catalysed by fructokinase: PPSQR21_015330.

Modules complete in this genome:
UDP-Glc biosynthesis, Glc => UDP-Glc (M00549)
UDP-Gal biosynthesis, Gal => UDP-Gal (M00554)
dTDP-L-Rha biosynthesis, Glc-1P => dTDP-L-Rha (M00793)
UDP-GlcNAc biosynthesis, prokaryotes, Fru-6P => UDP-GlcNAc (M00909)
UDP-MurNAc biosynthesis, Fru-6P => UDP-MurNAc (M00995)
GDP-L-Fuc biosynthesis, GDP-Man => GDP-L-Fuc (M01016)
